A KEGG organism pathway
Organism: Corynebacterium diphtheriae PW8 (Prokaryotes > Bacteria > Actinomycetota > Corynebacterium)
The steps and any description are KEGG's general ones. This genome's genes are matched to them by orthology.

Reactions:
* UDP-N-acetyl-alpha-D-glucosamine => UDP-N-acetyl-3-(1-carboxyvinyl)-D-glucosamine. Phosphoenolpyruvate + UDP-N-acetyl-alpha-D-glucosamine <=> UDP-N-acetyl-3-(1-carboxyvinyl)-D-glucosamine + Orthophosphate (R00660, EC 2.5.1.7). Catalysed by UDP-N-acetylglucosamine 1-carboxyvinyltransferase: murA (CDPW8_1859).
* UDP-N-acetyl-3-(1-carboxyvinyl)-D-glucosamine => UDP-N-acetylmuramate. UDP-N-acetylmuramate + NAD+ <=> UDP-N-acetyl-3-(1-carboxyvinyl)-D-glucosamine + NADH + H+ (R03191, EC 1.3.1.98). Catalysed by UDP-N-acetylmuramate dehydrogenase: murB (CDPW8_0385).
* UDP-N-acetylmuramate => UDP-N-acetylmuramoyl-L-alanine. ATP + UDP-N-acetylmuramate + L-Alanine <=> ADP + Orthophosphate + UDP-N-acetylmuramoyl-L-alanine (R03193, EC 6.3.2.8). Catalysed by UDP-N-acetylmuramate--alanine ligase: murC (CDPW8_1585).
* UDP-N-acetylmuramoyl-L-alanine => UDP-N-acetylmuramoyl-L-alanyl-D-glutamate. ATP + UDP-N-acetylmuramoyl-L-alanine + D-Glutamate <=> ADP + Orthophosphate + UDP-N-acetylmuramoyl-L-alanyl-D-glutamate (R02783, EC 6.3.2.9). Catalysed by UDP-N-acetylmuramoylalanine--D-glutamate ligase: murD (CDPW8_1588).
* UDP-N-acetylmuramoyl-L-alanyl-gamma-D-glutamyl-L-lysine + D-Alanyl-D-alanine => UDPMurNAc(oyl-L-Ala-D-gamma-Glu-L-Lys-D-Ala-D-Ala). ATP + UDP-N-acetylmuramoyl-L-alanyl-gamma-D-glutamyl-L-lysine + D-Alanyl-D-alanine <=> ADP + Orthophosphate + UDPMurNAc(oyl-L-Ala-D-gamma-Glu-L-Lys-D-Ala-D-Ala) (R04573, EC 6.3.2.10). Catalysed by UDP-N-acetylmuramoyl-tripeptide--D-alanyl-D-alanine ligase: murF (CDPW8_1590).
* UDPMurNAc(oyl-L-Ala-D-gamma-Glu-L-Lys-D-Ala-D-Ala) + di-trans,poly-cis-Undecaprenyl phosphate => MurAc(oyl-L-Ala-D-gamma-Glu-L-Lys-D-Ala-D-Ala)-diphospho-undecaprenol. UDPMurNAc(oyl-L-Ala-D-gamma-Glu-L-Lys-D-Ala-D-Ala) + di-trans,poly-cis-Undecaprenyl phosphate <=> UMP + MurAc(oyl-L-Ala-D-gamma-Glu-L-Lys-D-Ala-D-Ala)-diphospho-undecaprenol (R05629, EC 2.7.8.13). Catalysed by phospho-N-acetylmuramoyl-pentapeptide-transferase: mraY (CDPW8_1589).
* MurAc(oyl-L-Ala-D-gamma-Glu-L-Lys-D-Ala-D-Ala)-diphospho-undecaprenol => Undecaprenyl-diphospho-N-acetylmuramoyl-(N-acetylglucosamine)-L-alanyl-gamma-D-glutamyl-L-lysyl-D-alanyl-D-alanine. MurAc(oyl-L-Ala-D-gamma-Glu-L-Lys-D-Ala-D-Ala)-diphospho-undecaprenol + UDP-N-acetyl-alpha-D-glucosamine <=> Undecaprenyl-diphospho-N-acetylmuramoyl-(N-acetylglucosamine)-L-alanyl-gamma-D-glutamyl-L-lysyl-D-alanyl-D-alanine + UDP (R05662, EC 2.4.1.227). Catalysed by UDP-N-acetylglucosamine--N-acetylmuramyl-(pentapeptide) pyrophosphoryl-undecaprenol N-acetylglucosamine transferase: murG (CDPW8_1586).
* Undecaprenyl-diphospho-N-acetylmuramoyl-(N-acetylglucosamine)-L-alanyl-gamma-D-glutamyl-L-lysyl-D-alanyl-D-alanine => Undecaprenyl-diphospho-N-acetylmuramoyl-(N-acetylglucosamine)-L-alanyl-D-isoglutaminyl-L-lysyl-D-alanyl-D-alanine. ATP + Undecaprenyl-diphospho-N-acetylmuramoyl-(N-acetylglucosamine)-L-alanyl-gamma-D-glutamyl-L-lysyl-D-alanyl-D-alanine + Ammonia <=> ADP + Orthophosphate + Undecaprenyl-diphospho-N-acetylmuramoyl-(N-acetylglucosamine)-L-alanyl-D-isoglutaminyl-L-lysyl-D-alanyl-D-alanine (R05030, EC 6.3.5.13). Catalysed by lipid II isoglutaminyl synthase (glutamine-hydrolysing): CDPW8_0278; lipid II isoglutaminyl synthase (glutamine-hydrolysing): CDPW8_0279.
* UDP-N-acetylmuramoyl-L-alanyl-D-glutamate => UDP-N-acetylmuramoyl-L-alanyl-gamma-D-glutamyl-meso-2,6-diaminopimelate. ATP + UDP-N-acetylmuramoyl-L-alanyl-D-glutamate + meso-2,6-Diaminoheptanedioate <=> ADP + Orthophosphate + UDP-N-acetylmuramoyl-L-alanyl-gamma-D-glutamyl-meso-2,6-diaminopimelate (R02788, EC 6.3.2.13). Catalysed by UDP-N-acetylmuramoyl-L-alanyl-D-glutamate--2,6-diaminopimelate ligase: murE (CDPW8_1591).
* UDP-N-acetylmuramoyl-L-alanyl-gamma-D-glutamyl-meso-2,6-diaminopimelate + D-Alanyl-D-alanine => UDP-N-acetylmuramoyl-L-alanyl-D-glutamyl-6-carboxy-L-lysyl-D-alanyl-D-alanine. ATP + UDP-N-acetylmuramoyl-L-alanyl-gamma-D-glutamyl-meso-2,6-diaminopimelate + D-Alanyl-D-alanine <=> ADP + Orthophosphate + UDP-N-acetylmuramoyl-L-alanyl-D-glutamyl-6-carboxy-L-lysyl-D-alanyl-D-alanine (R04617, EC 6.3.2.10). Catalysed by UDP-N-acetylmuramoyl-tripeptide--D-alanyl-D-alanine ligase: murF.
* UDP-N-acetylmuramoyl-L-alanyl-D-glutamyl-6-carboxy-L-lysyl-D-alanyl-D-alanine + di-trans,poly-cis-Undecaprenyl phosphate => Undecaprenyl-diphospho-N-acetylmuramoyl-L-alanyl-D-glutamyl-meso-2,6-diaminopimeloyl-D-alanyl-D-alanine. UDP-N-acetylmuramoyl-L-alanyl-D-glutamyl-6-carboxy-L-lysyl-D-alanyl-D-alanine + di-trans,poly-cis-Undecaprenyl phosphate <=> UMP + Undecaprenyl-diphospho-N-acetylmuramoyl-L-alanyl-D-glutamyl-meso-2,6-diaminopimeloyl-D-alanyl-D-alanine (R05630, EC 2.7.8.13). Catalysed by phospho-N-acetylmuramoyl-pentapeptide-transferase: mraY.
* Undecaprenyl-diphospho-N-acetylmuramoyl-L-alanyl-D-glutamyl-meso-2,6-diaminopimeloyl-D-alanyl-D-alanine => Undecaprenyl-diphospho-N-acetylmuramoyl-(N-acetylglucosamine)-L-alanyl-D-glutamyl-meso-2,6-diaminopimeloyl-D-alanyl-D-alanine. Undecaprenyl-diphospho-N-acetylmuramoyl-L-alanyl-D-glutamyl-meso-2,6-diaminopimeloyl-D-alanyl-D-alanine + UDP-N-acetyl-alpha-D-glucosamine <=> Undecaprenyl-diphospho-N-acetylmuramoyl-(N-acetylglucosamine)-L-alanyl-D-glutamyl-meso-2,6-diaminopimeloyl-D-alanyl-D-alanine + UDP (R05032, EC 2.4.1.227). Catalysed by UDP-N-acetylglucosamine--N-acetylmuramyl-(pentapeptide) pyrophosphoryl-undecaprenol N-acetylglucosamine transferase: murG.
* UDP-N-acetyl-3-(1-carboxyvinyl)-D-glucosamine => UDP-N-acetylmuramate. UDP-N-acetylmuramate + NADP+ <=> UDP-N-acetyl-3-(1-carboxyvinyl)-D-glucosamine + NADPH + H+ (R03192, EC 1.3.1.98). Catalysed by UDP-N-acetylmuramate dehydrogenase: murB.
* D-Alanine <=> D-Alanyl-D-alanine. ATP + 2 D-Alanine <=> ADP + Orthophosphate + D-Alanyl-D-alanine (R01150, EC 6.3.2.4). Catalysed by D-alanine-D-alanine ligase: ddl (CDPW8_1109).
* trans,trans-Farnesyl diphosphate => di-trans,poly-cis-Undecaprenyl diphosphate. trans,trans-Farnesyl diphosphate + 8 Isopentenyl diphosphate <=> di-trans,poly-cis-Undecaprenyl diphosphate + 8 Diphosphate (R06447, EC 2.5.1.31). Catalysed by undecaprenyl diphosphate synthase: CDPW8_1704.
* di-trans,poly-cis-Undecaprenyl diphosphate => di-trans,poly-cis-Undecaprenyl phosphate. di-trans,poly-cis-Undecaprenyl diphosphate + H2O <=> di-trans,poly-cis-Undecaprenyl phosphate + Orthophosphate (R05627, EC 3.6.1.27). Catalysed by undecaprenyl-diphosphatase: CDPW8_1241.

Other genes on the map:
* ftsW1 (CDPW8_0042): cell division protein [K03588; EC 2.4.99.28]
* ftsW2 (CDPW8_1587): cell division protein [K03588; EC 2.4.99.28]
* pbp2C (CDPW8_1592): putative penicillin-binding protein 2 [K03587; EC 3.4.16.4]
* pbp2A (CDPW8_0041): putative secreted penicillin-binding protein 2 [K05364]
* CDPW8_0637: D-alanyl-D-alanine carboxypeptidase [K07258; EC 3.4.16.4]
* CDPW8_1968: putative D-Ala D-Ala carboxypeptidase [K07259; EC 3.4.16.4, 3.4.21.-]

Name of this pathway: Peptidoglycan biosynthesis - Corynebacterium diphtheriae PW8
KEGG pathway cdw00550
Class: Metabolism > Glycan biosynthesis and metabolism
